Glyoxylate and dicarboxylate metabolism in Staphylococcus aureus subsp aureus ED133
Subsystem of AGORA2 Staphylococcus aureus subsp aureus ED133, a genome-scale metabolic model of Staphylococcus aureus subsp aureus ED133, version 2.01. It holds 7 reactions and 8 genes.

reaction | equation | compartment | EC | gene rule | PMID
FDH: Formate Dehydrogenase | Formate + NAD+ -> CO2 + NADH | cytosol | 1.2.1.2 | SAOV_RS12380 or SAOV_RS12225 | -
GCALDL: Glycoaldehyde:CO2 ligase | CO2 + glycolaldehyde -> H+ + 3-hydroxypyruvate | cytosol | 4.1.1.40 | - | -
GLFRDO: glu-L[c]:ferredoxin oxidoreductase (transaminating) | Oxidized ferredoxin + 2 L-glutamate <-> 2-Oxoglutarate + Reduced ferredoxin + L-glutamine | cytosol | 1.4.7.1 | 685039.3.2580_5.peg | -
GLXO1: Glyoxylate Oxidase | glyoxylate + H2O + NAD+ -> 2 H+ + NADH + oxalate(2-) | cytosol | - | SAOV_RS10625 or SAOV_RS11370 | -
GLYCLTDx: Glycolate dehydrogenase (NAD) | glyoxylate + H+ + NADH -> glycolate + NAD+ | cytosol | 1.1.1.26 | (SAOV_RS12355 or SAOV_RS04490) and (SAOV_RS04490 or SAOV_RS12355) | -
GLYCLTDy: Glycolate Dehydrogenase (NADP) | glyoxylate + H+ + NADPH -> glycolate + NADP+ | cytosol | 1.1.1.79 | (SAOV_RS12355 or SAOV_RS04490) and (SAOV_RS12355 or SAOV_RS04490) | -
PGLYCP: Phosphoglycolate Phosphatase | 2-phosphonatoglycolate(3-) + H2O -> glycolate + phosphate | cytosol | 3.1.3.18 | SAOV_RS12435 | -

Genes: SAOV_RS12380, SAOV_RS12225, 685039.3.2580_5.peg, SAOV_RS10625, SAOV_RS11370, SAOV_RS12355, SAOV_RS04490, SAOV_RS12435